AGORA2 Lactobacillus reuteri F275 JCM 1112: Nucleotide interconversion
Organism: Lactobacillus reuteri F275 JCM 1112
64 reactions and 30 genes.
Reactions are grouped by the subsystem they have in other AGORA2 strains.

reaction | equation | compartment | EC | gene rule | PMID
ADK1: Adenylate Kinase | AMP + ATP ⇌ 2 ADP | cytoplasm | 2.7.4.3 | 557433.3.peg.1515 | -
ADK3: Adentylate Kinase (GTP) | AMP + GTP ⇌ ADP + GDP | cytoplasm | 2.7.4.10, 2.7.4.4 | 557433.3.peg.1515 | -
ADPRDP: ADPribose Diphosphatase | ADPribose + H2O → AMP + 2 H+ + alpha-D-Ribose 5-phosphate | cytoplasm | 3.6.1.13 | 557433.3.peg.620 | -
BPNT: 3, 5-Bisphosphate Nucleotidase | H2O + adenosine 3,5-bismonophosphate(4-) → AMP + phosphate | cytoplasm | 3.1.3.7, 3.1.3.97 | - | -
CYTDK1: ATPcytidine 5-Phosphotransferase | ATP + Cytidine → ADP + CMP + H+ | cytoplasm | 2.7.1.213, 2.7.1.48 | 557433.3.peg.1264 | -
CYTDK2: cytidine kinase (GTP) | Cytidine + GTP → CMP + GDP + H+ | cytoplasm | 2.7.1.213, 2.7.1.48 | 557433.3.peg.1264 | -
CYTK1: Cytidylate Kinase (CMP) | ATP + CMP ⇌ ADP + CDP | cytoplasm | 2.7.4.14, 2.7.4.25 | 557433.3.peg.782 | -
ADK5: adenylate kinase (CTP) | AMP + CTP ⇌ ADP + CDP | cytoplasm | - | 557433.3.peg.1515 | -
NDPK3: Nucleoside-Diphosphate Kinase (ATP:CDP) | ATP + CDP ⇌ ADP + CTP | cytoplasm | 2.7.4.6 | 557433.3.peg.207 | -
RNTR3: ribonucleoside-triphosphate reductase (CTP) | CTP + Reduced thioredoxin → dCTP + H2O + Oxidized thioredoxin | cytoplasm | 1.17.4.2 | 557433.3.peg.1368 | -
ADK8: adenylate kinase (dCTP) | AMP + dCTP ⇌ ADP + dCDP | cytoplasm | - | 557433.3.peg.1515 | -
CYTK2: Cytidylate Kinase (dCMP) | ATP + dCMP ⇌ ADP + dCDP | cytoplasm | 2.7.4.13, 2.7.4.14, 2.7.4.25 | 557433.3.peg.782 | -
NDPK7: Nucleoside-Diphosphate Kinase (ATP:dCDP) | ATP + dCDP ⇌ ADP + dCTP | cytoplasm | 2.7.4.6 | 557433.3.peg.207 | -
RNDR3: Ribonucleoside-Diphosphate Reductase (CDP) | CDP + Reduced thioredoxin → dCDP + H2O + Oxidized thioredoxin | cytoplasm | 1.17.4.1 | (557433.3.peg.1816 and 557433.3.peg.329 and 557433.3.peg.330) or (557433.3.peg.329 and 557433.3.peg.330 and 557433.3.peg.940) | -
DURIK1: Deoxyuridine Kinase (ATP:Deoxyuridine) | ATP + Deoxyuridine → ADP + dUMP + H+ | cytoplasm | 2.7.1.145, 2.7.1.21 | 557433.3.peg.471 | -
TMDS: Thymidylate Synthase | dUMP + 5,10-Methylenetetrahydrofolate → 7,8-Dihydrofolate + dTMP | cytoplasm | 2.1.1.45 | 557433.3.peg.789 | -
DTMPK: DTMP Kinase | ATP + dTMP → ADP + dTDP | cytoplasm | 2.7.4.12, 2.7.4.13, 2.7.4.9 | 557433.3.peg.337 | -
ADK10: adenylate kinase (dTTP) | AMP + dTTP ⇌ ADP + dTDP | cytoplasm | - | 557433.3.peg.1515 | -
NDPK4: Nucleoside-Diphosphate Kinase (ATP:dTDP) | ATP + dTDP ⇌ ADP + dTTP | cytoplasm | 2.7.4.6 | 557433.3.peg.207 | -
URIDK3: ATP:dUMP Phosphotransferase | ATP + dUMP ⇌ ADP + dUDP | cytoplasm | 3.2.1.18 | 557433.3.peg.702 | -
ADK11: adenylate kinase (dUTP) | AMP + dUTP ⇌ ADP + dUDP | cytoplasm | - | 557433.3.peg.1515 | -
NDPK6: Nucleoside-Diphosphate Kinase (ATP:dUDP) | ATP + dUDP ⇌ ADP + dUTP | cytoplasm | 2.7.4.6 | 557433.3.peg.207 | -
DURIPP: Deoxyuridine Phosphorylase | Deoxyuridine + phosphate ⇌ 2-Deoxy-D-ribose 1-phosphate + uracil | cytoplasm | 2.4.2.1, 2.4.2.2, 2.4.2.3, 2.4.2.4 | 557433.3.peg.116 and 557433.3.peg.117 | -
INSH: Inosine hydrolase | H2O + Inosine → Hypoxanthine + D-ribose | cytoplasm | 3.2.2.8 | 557433.3.peg.104 or 557433.3.peg.1712 or 557433.3.peg.891 | -
NDPK1: Nucleoside-Diphosphate Kinase (ATP:GDP) | ATP + GDP ⇌ ADP + GTP | cytoplasm | 2.7.4.6 | 557433.3.peg.207 | -
NDPK2: Nucleoside-Diphosphate Kinase (ATP:UDP) | ATP + UDP ⇌ ADP + UTP | cytoplasm | 2.7.4.6 | 557433.3.peg.207 | -
CTPS1: CTP Synthase (NH3) | ATP + Ammonium + UTP → ADP + CTP + 2 H+ + phosphate | cytoplasm | 6.3.4.2 | 557433.3.peg.236 | -
CYTDK4: UTPcytidine 5-phosphotransferase | Cytidine + UTP → CMP + H+ + UDP | cytoplasm | 2.7.1.48 | 557433.3.peg.1264 | -
RNTR4: ribonucleoside-triphosphate reductase (UTP) | Reduced thioredoxin + UTP → dUTP + H2O + Oxidized thioredoxin | cytoplasm | 1.17.4.2 | 557433.3.peg.1368 | -
UTPATPT: Uridine triphosphate:AMP phosphotransferase | AMP + UTP ⇌ ADP + UDP | cytoplasm | 2.7.4.10 | 557433.3.peg.1515 | -
NTD7: 5-Nucleotidase (AMP) | AMP + H2O → Adenosine + phosphate | cytoplasm | 3.1.3.5 | 557433.3.peg.1074 | -
PUNP1: Purine-Nucleoside Phosphorylase (Adenosine) | Adenosine + phosphate ⇌ Adenine + alpha-D-Ribose 1-phosphate | cytoplasm | 2.4.2.1 | 557433.3.peg.117 | -
PUNP7: Purine-Nucleoside Phosphorylase (Xanthosine) | phosphate + xanthosine ⇌ alpha-D-Ribose 1-phosphate + Xanthine | cytoplasm | 2.4.2.-, 2.4.2.1 | 557433.3.peg.117 | -
RNDR1: Ribonucleoside-Diphosphate Reductase (ADP) | ADP + Reduced thioredoxin → dADP + H2O + Oxidized thioredoxin | cytoplasm | 1.17.4.1 | (557433.3.peg.1816 and 557433.3.peg.329 and 557433.3.peg.330) or (557433.3.peg.329 and 557433.3.peg.330 and 557433.3.peg.940) | -
ADK7: adenylate kinase (dATP) | AMP + dATP ⇌ ADP + dADP | cytoplasm | - | 557433.3.peg.1515 | -
GK2: guanylate kinase (GMPdATP) | dATP + GMP ⇌ dADP + GDP | cytoplasm | 2.7.4.8 | 557433.3.peg.1223 or 557433.3.peg.1693 | -
NDPK8: Nucleoside-Diphosphate Kinase (ATP:dADP) | ATP + dADP ⇌ ADP + dATP | cytoplasm | 2.7.4.6 | 557433.3.peg.207 | -
r0345: ATP:AMP Phosphotransferase Ec:2.7.4.11 | ATP + dAMP(2-) ⇌ ADP + dADP | cytoplasm | 2.7.4.11 | 557433.3.peg.1515 | -
RNDR2: Ribonucleoside-Diphosphate Reductase (GDP) | GDP + Reduced thioredoxin → dGDP + H2O + Oxidized thioredoxin | cytoplasm | 1.17.4.1 | (557433.3.peg.1816 and 557433.3.peg.329 and 557433.3.peg.330) or (557433.3.peg.329 and 557433.3.peg.330 and 557433.3.peg.940) | -
ADK9: adenylate kinase (dGTP) | AMP + dGTP ⇌ ADP + dGDP | cytoplasm | - | 557433.3.peg.1515 | -
DGK1: Deoxyguanylate Kinase (dGMP:ATP) | ATP + dGMP ⇌ ADP + dGDP | cytoplasm | 2.7.4.12, 2.7.4.13, 2.7.4.8 | 557433.3.peg.1223 or 557433.3.peg.1693 | -
NDPK5: Nucleoside-Diphosphate Kinase (ATP:dGDP) | ATP + dGDP ⇌ ADP + dGTP | cytoplasm | 2.7.4.6 | 557433.3.peg.207 | -
NTPTP1: Nucleoside triphosphate tripolyhydrolase | dGTP + H2O → Deoxyguanosine + triphosphate(5-) | cytoplasm | 3.1.5.1 | 557433.3.peg.230 | -
r0456: ATP:Deoxyguanosine 5-Phosphotransferase | ATP + Deoxyguanosine → ADP + dGMP + H+ | cytoplasm | 2.7.1.113 | 557433.3.peg.1339 or 557433.3.peg.1551 | -
NTD8: 5-Nucleotidase (dGMP) | dGMP + H2O → Deoxyguanosine + phosphate | cytoplasm | 3.1.3.5, 3.1.3.89 | 557433.3.peg.1074 | -
ADK2: adenylate kinase (Inorganic triphosphate) | AMP + triphosphate(5-) ⇌ ADP + Diphosphate | cytoplasm | 2.7.4.3 | 557433.3.peg.1515 | -
RNDR4: Ribonucleoside-Diphosphate Reductase (UDP) | Reduced thioredoxin + UDP → dUDP + H2O + Oxidized thioredoxin | cytoplasm | 1.17.4.1 | (557433.3.peg.1816 and 557433.3.peg.329 and 557433.3.peg.330) or (557433.3.peg.329 and 557433.3.peg.330 and 557433.3.peg.940) | -
RNTR1: ribonucleoside-triphosphate reductase (ATP) | ATP + Reduced thioredoxin → dATP + H2O + Oxidized thioredoxin | cytoplasm | 1.17.4.2 | 557433.3.peg.1368 | -
RNTR2: ribonucleoside-triphosphate reductase (GTP) | GTP + Reduced thioredoxin → dGTP + H2O + Oxidized thioredoxin | cytoplasm | 1.17.4.2 | 557433.3.peg.1368 | -
TMDK1: Thymidine Kinase (ATP:Thymidine) | ATP + Thymidine → ADP + dTMP + H+ | cytoplasm | 2.7.1.145, 2.7.1.21 | 557433.3.peg.471 | -
UMPK: UMP Kinase | ATP + UMP ⇌ ADP + UDP | cytoplasm | 2.7.4.14, 2.7.4.22, 2.7.4.4 | 557433.3.peg.702 | -
ADSS: Adenylosuccinate Synthase | L-aspartate + GTP + IMP → N6-(1,2-Dicarboxyethyl)-AMP + GDP + 2 H+ + phosphate | cytoplasm | 6.3.4.4 | 557433.3.peg.70 | -
CYTDK3: ITPcytidine 5-phosphotransferase | Cytidine + ITP(3-) → CMP + H+ + IDP(3-) | cytoplasm | 2.7.4.14 | 557433.3.peg.782 | -
NDPK9: Nucleoside-Diphosphate Kinase (ATP:IDP) | ATP + IDP(3-) ⇌ ADP + ITP(3-) | cytoplasm | 2.7.4.6 | 557433.3.peg.207 | -
DADNK: Deoxyadenosine Kinase | ATP + 2-deoxyadenosine → ADP + dAMP(2-) + H+ | cytoplasm | 2.7.1.145, 2.7.1.74, 2.7.1.76 | 557433.3.peg.1339 or 557433.3.peg.1551 | -
NTD6: 5-Nucleotidase (dAMP) | dAMP(2-) + H2O → 2-deoxyadenosine + phosphate | cytoplasm | 3.1.3.5, 3.1.3.89 | 557433.3.peg.1074 | -
GK1: Guanylate Kinase (GMP:ATP) | ATP + GMP ⇌ ADP + GDP | cytoplasm | 2.7.4.8 | 557433.3.peg.1223 or 557433.3.peg.1693 | -
GMPR: GMP Reductase | GMP + 2 H+ + NADPH → IMP + NADP+ + Ammonium | cytoplasm | 1.7.1.7 | 557433.3.peg.69 | -
IMPD: IMP Dehydrogenase | H2O + IMP + NAD+ → H+ + NADH + Xanthosine 5-phosphate | cytoplasm | 1.1.1.205 | 557433.3.peg.119 | -
GMPS2: GMP Synthase | ATP + L-glutamine + H2O + Xanthosine 5-phosphate → AMP + L-glutamate + GMP + 2 H+ + Diphosphate | cytoplasm | 6.3.5.2 | 557433.3.peg.1672 | -
NTD9: 5-Nucleotidase (GMP) | GMP + H2O → Guanosine + phosphate | cytoplasm | 3.1.3.5 | 557433.3.peg.1074 | -
GNNUC: Guanosine ribohydrolase | Guanosine + H2O → Guanine + D-ribose | cytoplasm | 3.2.2.1 | 557433.3.peg.104 or 557433.3.peg.1712 or 557433.3.peg.891 | -
NTD10: 5-Nucleotidase (XMP) | H2O + Xanthosine 5-phosphate → phosphate + xanthosine | cytoplasm | 3.1.3.5 | 557433.3.peg.1074 | -
XTSNH: Xanthosine hydrolase | H2O + xanthosine → D-ribose + Xanthine | cytoplasm | 3.2.2.8 | 557433.3.peg.104 or 557433.3.peg.1712 or 557433.3.peg.891 | -